Fatty acid oxidation in Ruminococcus torques L2-14
Subsystem of AGORA 1.03 Ruminococcus torques L2-14, a genome-scale metabolic model of Ruminococcus torques L2-14. It holds 8 reactions and 5 genes.

1. acetyl-CoA C-acyltransferase (butanoyl-CoA) (r) (ACACT2r), EC 2.3.1.16, 2.3.1.9
   Acetyl-CoA + Butanoyl-CoA <-> 3-Oxohexanoyl-CoA + Coenzyme A  (cytosol)
   Genes: 657313.3.peg.2215 or 657313.3.peg.2215 or 657313.3.peg.589 or 657313.3.peg.589

2. acetyl-CoA C-acyltransferase (hexanoyl-CoA) (r) (ACACT3r), EC 2.3.1.9
   Acetyl-CoA + Hexanoyl-CoA (n-C6:0CoA) <-> 3-Oxooctanoyl-CoA + Coenzyme A  (cytosol)
   Genes: 657313.3.peg.2215 or 657313.3.peg.589

3. acetyl-CoA C-acyltransferase (octanoyl-CoA) (r) (ACACT4r), EC 2.3.1.16, 2.3.1.9
   Acetyl-CoA + Octanoyl-CoA (n-C8:0CoA) <-> 3-Oxodecanoyl-CoA + Coenzyme A  (cytosol)
   Genes: 657313.3.peg.2215 or 657313.3.peg.589

4. acetyl-CoA C-acyltransferase (decanoyl-CoA) (r) (ACACT5r), EC 2.3.1.9
   Acetyl-CoA + Decanoyl-CoA (n-C10:0CoA) <-> 3-Oxododecanoyl-CoA + Coenzyme A  (cytosol)
   Genes: 657313.3.peg.2215 or 657313.3.peg.589

5. acetyl-CoA C-acyltransferase (dodecanoyl-CoA) (r) (ACACT6r), EC 2.3.1.16, 2.3.1.9
   Acetyl-CoA + Dodecanoyl-CoA (n-C12:0CoA) <-> 3-Oxotetradecanoyl-CoA + Coenzyme A  (cytosol)
   Genes: 657313.3.peg.2215 or 657313.3.peg.589

6. acetyl-CoA C-acyltransferase (tetradecanoyl-CoA) (r) (ACACT7r), EC 2.3.1.155, 2.3.1.16, 2.3.1.9
   Acetyl-CoA + Tetradecanoyl-CoA (n-C14:0CoA) <-> 3-oxopalmitoyl-CoA(4-) + Coenzyme A  (cytosol)
   Genes: 657313.3.peg.2215 or 657313.3.peg.589

7. Acetyl Coenzyme A Acp Transacylase (ACOATA), EC 2.3.1.-, 2.3.1.179, 2.3.1.180
   acyl carrier protein + Acetyl-CoA <-> Acetyl-ACP + Coenzyme A  (cytosol)
   Genes: 657313.3.peg.705 and 657313.3.peg.711

8. Malonyl Coenzyme A-Acp Transacylase (MCOATA), EC 2.3.1.-, 2.3.1.0, 2.3.1.39
   acyl carrier protein + Malonyl-CoA <-> Coenzyme A + Malonyl-[acyl-carrier protein]  (cytosol)
   Genes: 657313.3.peg.707